De Novo Triacylglycerol Biosynthesis TG(16:0/24:1(15Z)/24:1(15Z)) (SMP0074221, PW075237)

Organism: Bos taurus
Category: Metabolic

Summary
A triglyceride (TG, triacylglycerol, TAG, or triacylglyceride) is an ester derived from glycerol and three fatty acids. Triglycerides are the main constituents of body fat in humans and other animals, as well as vegetable fat. They are also present in the blood to enable the bidirectional transference of adipose fat and blood glucose from the liver, and are a major component of human skin oils (Wikipedia). De novo biosynthesis of triglycerides is also known as the phosphatidic acid pathway, and it is mainly associated with the liver and adipose tissue. All membrane-localized enzymes are coloured dark green in the image. First, dihydroxyacetone phosphate (or glycerone phosphate) from glycolysis is used by the cytosolic enzyme glycerol-3-phosphate dehydrogenase [NAD(+)] to synthesize sn-glycerol 3-phosphate. Second, the mitochondrial outer membrane enzyme glycerol-3-phosphate acyltransferase esterifies an acyl-group to the sn-1 position of sn-glycerol 3-phosphate to form 1-acyl-sn-glycerol 3-phosphate (lysophosphatidic acid or LPA). The next three steps are localized to the endoplasmic reticulum membrane. The enzyme 1-acyl-sn-glycerol-3-phosphate acyltransferase converts LPA into phosphatidic acid (1,2-diacyl-sn-glycerol 3-phosphate) by esterifying an acyl-group to the sn-2 position of the glycerol backbone. Next, magnesium-dependent phosphatidate phosphatase catalyzes the conversion of phosphatidic acid into diacylglycerol. Last, the enzyme diacylglycerol O-acyltransferase synthesizes triacylglycerol from diacylglycerol and a fatty acyl-CoA.

Reactions
1. NADH + Dihydroxyacetone phosphate + Hydrogen Ion => NAD + Glycerol 3-phosphate; enzyme: Glycerol-3-phosphate dehydrogenase [NAD(+)], cytoplasmic (GPD1)
2. Palmityl-CoA + Glycerol 3-phosphate => Coenzyme A + LPA(16:0/0:0); enzyme: Dihydroxyacetone phosphate acyltransferase (GNPAT)
3. Transport: LPA(16:0/0:0) [Mitochondrial Outer Membrane] => LPA(16:0/0:0) [Endoplasmic Reticulum Membrane]
4. Nervonoyl-CoA + LPA(16:0/0:0) => Coenzyme A + PA(16:0/24:1(15Z)); enzyme: 1-acyl-sn-glycerol-3-phosphate acyltransferase alpha (AGPAT1)
5. Water + PA(16:0/24:1(15Z)) => DG(16:0/24:1(15Z)/0:0) + Phosphate; enzyme: Lipin 1 (LPIN1)
6. Nervonoyl-CoA + DG(16:0/24:1(15Z)/0:0) => Coenzyme A + TG(16:0/24:1(15Z)/24:1(15Z)); enzyme: Diacylglycerol O-acyltransferase 1 (DGAT1)

Linked pathways
Glycolysis via Dihydroxyacetone phosphate

Proteins
Glycerol-3-phosphate dehydrogenase [NAD(+)], cytoplasmic (GPD1, Q5EA88); Dihydroxyacetone phosphate acyltransferase (GNPAT, A4IF87); Lipin 1 (LPIN1, E1BPE8); Diacylglycerol O-acyltransferase 1 (DGAT1, Q8MK44); 1-acyl-sn-glycerol-3-phosphate acyltransferase alpha (AGPAT1, Q95JH2)

Metabolites
Coenzyme A; DG(16:0/24:1(15Z)/0:0); Dihydroxyacetone phosphate; Glycerol 3-phosphate; Hydrogen Ion; LPA(16:0/0:0); NAD; NADH; Nervonoyl-CoA; PA(16:0/24:1(15Z)); Palmityl-CoA; Phosphate; TG(16:0/24:1(15Z)/24:1(15Z)); Water